AGORA2 Acinetobacter baumannii NIPH 410: Pentose phosphate pathway
Organism: Acinetobacter baumannii NIPH 410
16 reactions and 13 genes.

1. Deoxyribokinase (DRBK), EC 2.7.1.15
   ATP + 2-deoxy-D-ribose → 2-deoxy-D-ribose 5-phosphate(2-) + ADP + H+  (cytosol)
   Genes: F910_RS14215

2. Sedoheptulose 1,7-bisphosphate D-glyceraldehyde-3-phosphate-lyase (FBA3), EC 4.1.2.13
   Sedoheptulose 1,7-bisphosphate ⇌ Dihydroxyacetone phosphate + D-Erythrose 4-phosphate  (cytosol)
   Genes: F910_RS16230

3. Transaldolase (TALA), EC 2.2.1.2
   Glyceraldehyde 3-phosphate + Sedoheptulose 7-phosphate ⇌ D-Erythrose 4-phosphate + D-Fructose 6-phosphate  (cytosol)
   Genes: 1217634.3.1628_41.peg

4. Transketolase (TKT2), EC 2.2.1.1
   D-Erythrose 4-phosphate + D-xylulose 5-phosphate(2-) ⇌ D-Fructose 6-phosphate + Glyceraldehyde 3-phosphate  (cytosol)
   Genes: 1217634.3.2202_42.peg or 1217634.3.2871_43.peg or 1217634.3.2872_44.peg

5. 2-dehydro-3-deoxy-D-gluconate-6-phosphate (EDA_R), EC 4.1.2.14
   2-Dehydro-3-deoxy-D-gluconate 6-phosphate ⇌ Glyceraldehyde 3-phosphate + Pyruvate  (cytosol)
   Genes: 1217634.3.3322_1.peg

6. Transketolase (TKT1), EC 2.2.1.1
   alpha-D-Ribose 5-phosphate + D-xylulose 5-phosphate(2-) ⇌ Glyceraldehyde 3-phosphate + Sedoheptulose 7-phosphate  (cytosol)
   Genes: 1217634.3.2202_42.peg or 1217634.3.2871_43.peg or 1217634.3.2872_44.peg

7. Glucose dehydrogenase (ubiquinone-8 as acceptor), periplasmatic (GLCDepp)
   D-glucose [periplasm] + H2O [periplasm] + Ubiquinone-8 [cytosol] → D-gluconate [periplasm] + H+ [periplasm] + Ubiquinol-8 [cytosol]

8. gluconokinase (GNK), EC 2.7.1.12
   ATP + D-gluconate → 6-Phospho-D-gluconate + ADP + H+  (cytosol)
   Genes: F910_RS21715

9. 6-phosphogluconate dehydratase (EDD), EC 4.2.1.12
   6-Phospho-D-gluconate → 2-Dehydro-3-deoxy-D-gluconate 6-phosphate + H2O  (cytosol)
   Genes: 1217634.3.3323_2.peg

10. beta-D-Glucose:quinone 1-oxoreductase (menaquinone) (GNOXmq)
   beta D-glucose + Menaquinone 8 ⇌ Gluconolactone + Menaquinol 8  (cytosol)
   Genes: 1217634.3.625_17.peg

11. beta-D-Glucose:quinone 1-oxoreductase (ubiquinone), irreversible (GNOXuqi)
   beta D-glucose + Ubiquinone-8 → Gluconolactone + Ubiquinol-8  (cytosol)
   Genes: 1217634.3.625_17.peg

12. Phosphopentomutase (PPM), EC 5.4.2.-, 5.4.2.2, 5.4.2.7
   alpha-D-Ribose 1-phosphate ⇌ alpha-D-Ribose 5-phosphate  (cytosol)

13. Phosphoribosylpyrophosphate Synthetase (PRPPS), EC 2.7.6.1
   ATP + alpha-D-Ribose 5-phosphate ⇌ AMP + H+ + 5-Phospho-alpha-D-ribose 1-diphosphate  (cytosol)
   Genes: F910_RS20230

14. Ribose-5-Phosphate Isomerase (RPI), EC 5.3.1.6
   alpha-D-Ribose 5-phosphate ⇌ D-ribulose 5-phosphate(2-)  (cytosol)
   Genes: 1217634.3.1758_39.peg

15. Ribulose 5-Phosphate 3-Epimerase (RPE), EC 5.1.3.1
   D-ribulose 5-phosphate(2-) ⇌ D-xylulose 5-phosphate(2-)  (cytosol)
   Genes: F910_RS20850

16. Ribokinase (RBK), EC 2.7.1.15
   ATP + D-ribose → ADP + H+ + alpha-D-Ribose 5-phosphate  (cytosol)
   Genes: F910_RS14215